AGORA2 Bacteroides fragilis HMW 615, a genome-scale metabolic model of Bacteroides fragilis HMW 615: subsystems with one or two reactions

- ATP + Dimethylallyl diphosphate + H+ <=> Isopentenyladenosine-5-triphosphate + Diphosphate in the cytosol. 2-Isopentenyl-diphosphate:ATP delta2-isopentenyltransferase, encoded by HMPREF1204_RS17830 or WP_005813591.1.
- ADP + Dimethylallyl diphosphate + H+ <=> Isopnetenyladenosine-5-diphosphate + Diphosphate in the cytosol. 2-Isopentenyl-diphosphate:ADP delta2-isopentenyltransferase, encoded by HMPREF1204_RS17830 or WP_005813591.1.
Subsystem: Zeatin biosynthesis

- Acetyl-CoA + Pseudotropine <=> Acetylpseudotropine + CoA in the cytosol. acetyl-CoA:pseudotropine O-acetyltransferase, encoded by WP_005791349.1 or HMPREF1204_RS15045.
- Acyl coenzyme A + Pseudotropine <=> CoA + H+ + O-Acylpseudotropine in the cytosol. acyl-CoA:pseudotropine O-acyltransferase, encoded by WP_005791349.1 or HMPREF1204_RS15045.
Subsystem: Tropane, piperidine and pyridine alkaloid biosynthesis

- (R)-Acetoin + CoA + NAD+ <=> Acetaldehyde + Acetyl-CoA + H+ + NADH in the cytosol. acetoin dehydrogenase complex (EC 2.3.1.190), encoded by HMPREF1204_RS04865 and HMPREF1204_RS04860 and HMPREF1204_RS04875 and HMPREF1204_RS04860.
- ATP + Butyrate <=> ADP + Butanoyl phosphate in the cytosol. Butyrate kinase, reversible (EC 2.7.2.7), encoded by HMPREF1204_RS15040 or WP_005814251.1.
Subsystem: Butanoate metabolism

- (2-Aminoethyl)phosphonate + Pyruvate => L-alanine + Phosphonoacetaldehyde in the cytosol. 2 aminoethylphosphonate pyruvate transaminase (EC 2.6.1.37), encoded by HMPREF1204_RS03165 or HMPREF1204_RS03945.
Subsystem: Phosphonate and phosphinate metabolism

- Acyl coenzyme A + 1-Alkenylglycerophosphocholine <=> Choline plasmalogen + CoA + H+ in the cytosol. Acyl-CoA:1-O-alk-1-enyl-glycero-3-phosphocholine 2-O-acyltransferase, encoded by WP_005788771.1.
Subsystem: Ether lipid metabolism

- cis-beta-D-Glucosyl-2-hydroxycinnamate + H2O => cis-2-coumarate + D-glucose + H+ in the cytosol. Beta-D-Glucosyl-2-Coumarinate Glucohydrolase (EC 3.2.1.21), encoded by HMPREF1204_RS04325 or WP_032496660.1 or WP_005817025.1.
Subsystem: Stilbene, coumarine and lignin synthesis

- Biuret + H2O <=> Allophanate + Ammonium in the cytosol. biuret amidohydrolase, encoded by WP_005816948.1 or HMPREF1204_RS04585.
- Biuret + H2O + H+ <=> CO2 + Ammonium + Urea in the cytosol. Biuret amidohydrolase, encoded by WP_005816948.1 or HMPREF1204_RS04585.
Subsystem: Atrazine degradation

- Benzamide [extracellular space] <=> Benzamide [periplasm]. Benzamide diffusion extracellular to periplasm, no gene assigned.
Subsystem: Transport, extracellular

- (3S)-Citryl-CoA <=> Acetyl-CoA + H+ + Oxaloacetate in the cytosol. (3S)-citryl-CoA oxaloacetate-lyase (acetyl-CoA-forming), encoded by WP_005816954.1 or HMPREF1204_RS07870.
Subsystem: C5-branched dibasic acid metabolism

- trans-caffeate + H+ <=> 3,4-Dihydroxystyrene + CO2 in the cytosol. Caffeate carboxy-lyase, encoded by WP_032534652.1.
Subsystem: Caffeine metabolism

- 4-Methylmuconolactone <=> 3-Methylmuconolactone in the cytosol. 4-Carboxymethyl-4-methylbut-2-en-1,4-olide methylmutase, encoded by WP_005797496.1.
Subsystem: Toluene degradation

- 10-Deoxymethynolide + dTDP-D-desosamine <=> 10-Deoxymethymycin + dTDP + H+ in the cytosol. dTDP-3-dimethylamino-3,4,6-trideoxy-alpha-D-glucopyranose:10-deoxymethynolide 3-dimethylamino-4,6-dideoxy-alpha-D-glucosyltransferase, encoded by WP_005785018.1.
- dTDP-D-desosamine + Narbonolide <=> dTDP + H+ + Narbomycin in the cytosol. dTDP-3-dimethylamino-3,4,6-trideoxy-alpha-D-glucopyranose:narbonolide 3-dimethylamino-4,6-dideoxy-alpha-D-glucosyltransferase, encoded by WP_005785018.1.
Subsystem: Biosynthesis of 12-, 14- and 16-membered macrolides

- 11-deoxycorticosterone <=> 20-Hydroxy-3-oxopregn-4-en-21-al in the cytosol. 11-Deoxycorticosterone ketol-isomerase, encoded by WP_005813818.1 or HMPREF1204_RS16965.
- 3beta-hydroxyandrost-5-en-17-one 3-sulfate(1-) + H2O => 3beta-hydroxyandrost-5-en-17-one + H+ + sulfate in the cytosol. Steryl-Sulfatase (EC 3.1.6.2), encoded by HMPREF1204_RS16390.
Subsystem: Steroid metabolism

- (4R,5S)-4,5,6-trihydroxy-2,3-dioxohexanoate + H2O => CO2 + L-lyxonate in the cytosol. 2, 3-Dioxo-L-Gulonate Decarboxylase (L-Lyxonate-Forming) (EC 4.1.1.-), encoded by WP_032534652.1.
- (4R,5S)-4,5,6-trihydroxy-2,3-dioxohexanoate + H2O => CO2 + L-xylonate in the cytosol. 2, 3-Dioxo-L-Gulonate Decarboxylase (L-Xylonate-Forming) (EC 4.1.1.-), encoded by WP_032534652.1.
Subsystem: Vitamin C metabolism

- H2O + Lactulose => D-Fructose + D-Galactose in the cytosol. B-galactosidase (Lactulose), encoded by 1073387.4.1125_12.peg or 1073387.4.1449_15.peg or 1073387.4.1623_15.peg or 1073387.4.591_12.peg or 1073387.4.838_12.peg.
Subsystem: Heparan sulfate degradation

- L-Glutamyl-tRNA(Glu) + H+ + NADPH => L-Glutamate 1-semialdehyde + NADP+ + tRNA (Glu) in the cytosol. glutamyl-tRNA reductase (EC 1.2.1.70), no gene assigned.
- ATP + L-glutamate + tRNA (Glu) => AMP + L-Glutamyl-tRNA(Glu) + Diphosphate in the cytosol. Glutamyl-tRNA synthetase (EC 6.1.1.17), encoded by HMPREF1204_RS14700.
Subsystem: tRNA Charging

- GTP + H2O => 7,8-dihydroneopterin 3-triphosphate(4-) + Formate + H+ in the cytosol. GTP Cyclohydrolase I (EC 3.5.4.16), encoded by 1073387.4.4297_1.peg.
Subsystem: Tetrahydrobiopterin metabolism

- H2O + NAD+ + Ammonium <=> 2 H+ + Hydroxylamine + NADH in the cytosol. NADH:hydroxylamine oxidoreductase, encoded by WP_032534697.1 or HMPREF1204_RS01450.
Subsystem: Nitrogen metabolism

- gibberellin A1(1-) + H2O => GA2 + D-Galactose in the cytosol. Beta-Galactosidase (EC 3.2.1.23), encoded by HMPREF1204_RS16245 or HMPREF1204_RS18555 or WP_005813151.1 or WP_005817577.1 or HMPREF1204_RS19385 or WP_005813712.1 or HMPREF1204_RS02225 or HMPREF1204_RS12430 or WP_005817040.1 or HMPREF1204_RS11820 or WP_005813755.1 or HMPREF1204_RS17485 or HMPREF1204_RS04685 or WP_005813852.1 or WP_005814846.1 or HMPREF1204_RS18560 or HMPREF1204_RS04300 or HMPREF1204_RS19790 or HMPREF1204_RS00380 or HMPREF1204_RS17290 or WP_005813156.1 or HMPREF1204_RS04645 or WP_005799121.1 or WP_032534518.1 or WP_005818039.1 or WP_005814995.1 or WP_005800559.1 or WP_005816936.1 or HMPREF1204_RS18975 or HMPREF1204_RS14000 or WP_005816928.1 or HMPREF1204_RS19810 or WP_005813973.1 or WP_005813351.1 or HMPREF1204_RS04285 or HMPREF1204_RS14805 or HMPREF1204_RS17305 or WP_005813435.1 or HMPREF1204_RS16730.
Subsystem: Glycosphingolipid metabolism

- 5(S)-HPETE(1-) + 2 Reduced glutathione => 5(S)-HETE + Oxidized glutathione + H2O in the cytosol. Glutathione Peroxidase (EC 1.11.1.9), encoded by WP_005802164.1.
Subsystem: Arachidonic acid metabolism

- 3a,7a-Dihydroxy-5b-24-oxocholestanoyl-CoA + CoA => chenodeoxycholoyl coenzyme a + Propanoyl-CoA in the cytosol. Propanoyl Coenzyme A C-Acyltransferase cytosolic, encoded by HMPREF1204_RS12870 or HMPREF1204_RS14885.
- NAD+ + 5beta-cholestane-3alpha,7alpha,26-triol <=> H+ + NADH + 3alpha,7alpha-dihydroxy-5beta-cholestan-26-al in the cytosol. Alcohol Dehydrogenase Bile Acid Biosynthesis, encoded by WP_005788268.1.
Subsystem: Bile acid synthesis

- H2O + Isochorismate => 2,3-Dihydro-2,3-dihydroxybenzoate + Pyruvate in the cytosol. isochorismatase (EC 3.3.2.1), encoded by HMPREF1204_RS13070 or WP_005797789.1.
Subsystem: Biosynthesis of siderophore group nonribosomal peptides

- L-cysteate(1-) + H+ => CO2 + Taurine in the cytosol. 3-Sulfoalanine Carboxy-Lyase (EC 4.1.1.15, 4.1.1.29), encoded by WP_005783873.1.
- L-arginine + Taurine <=> Ornithine + Taurocyamine in the cytosol. L-arginine:taurine amidinotransferase, encoded by HMPREF1204_RS11810.
Subsystem: Taurine and hypotaurine metabolism

- Protein serine <=> [Protein]-D-serine in the cytosol. [Protein]-L-serine epimerase, encoded by HMPREF1204_RS18045 or WP_005801598.1.
- ATP + Protein histidine => ADP + H+ + Protein N-pros-phosphohistidine in the cytosol. ATP:protein-L-histidine N(pi)-phosphotransferase, encoded by HMPREF1204_RS17945 or WP_005784326.1.
Subsystem: Histone phosphorylation

- cis-2-Methyl-5-isopropylhexa-2,5-dienal + H2O + NAD+ <=> cis-2-Methyl-5-isopropylhexa-2,5-dienoic acid + 2 H+ + NADH in the cytosol. cis-2-Methyl-5-isopropylhexa-2,5-dienal dehydrogenase, encoded by WP_005784257.1 or HMPREF1204_RS17770.
- H2O + NAD+ + trans-2-Methyl-5-isopropylhexa-2,5-dienal <=> 2 H+ + NADH + trans-2-Methyl-5-isopropylhexa-2,5-dienoic acid in the cytosol. trans-2-Methyl-5-isopropylhexa-2,5-dienal dehydrogenase, encoded by WP_005784257.1 or HMPREF1204_RS17770.
Subsystem: Limonene and pinene degradation

- H2O + N-Methyl-2-oxoglutaramate <=> 2-Oxoglutarate + methylammonium in the cytosol. N-Methyl-2-oxoglutaramate methylamidohydrolase, encoded by WP_005796600.1 or WP_005794868.1.
Subsystem: Primary amine metabolism

- Acetaldehyde + CO2 => H+ + 3-oxopropanoate in the cytosol. 3-oxopropanoate synthase (EC 4.1.1.-), encoded by WP_032534652.1.
Subsystem: Chloroalkane and chloroalkene degradation

- GT1b + H2O => N-acetylneuraminate + GD1b in the cytosol. Sialidase, Cytosol (Neu2), encoded by HMPREF1204_RS19830 or WP_005813766.1 or HMPREF1204_RS02555 or HMPREF1204_RS19360 or HMPREF1204_RS17280 or HMPREF1204_RS10965 or WP_032534481.1 or HMPREF1204_RS10990 or WP_005813146.1 or HMPREF1204_RS19400.
Subsystem: O-glycan degradation

- ATP + CoA + H+ + oxalate(2-) <=> AMP + oxalyl-CoA + Diphosphate in the cytosol. Oxalate:CoA ligase (AMP-forming) (EC 6.2.1.8), encoded by HMPREF1204_RS08645.
Subsystem: Oxalate metabolism

- H2O + Phosphonoacetaldehyde => Acetaldehyde + phosphate in the cytosol. phosphonoacetaldehyde hydrolase (EC 3.11.1.1), encoded by WP_005797923.1 or HMPREF1204_RS03160.
Subsystem: Aminophosphonate metabolism

- H2O + Diphosphate => H+ + 2 phosphate in the cytosol. Inorganic Diphosphatase (EC 3.6.1.1), encoded by HMPREF1204_RS20175.
Subsystem: Oxidative phosphorylation

- ATP + Lipoate <=> lipoyl-AMP(1-) + Diphosphate in the cytosol. RE1944 (EC 2.3.1.65), encoded by HMPREF1204_RS04870.
Subsystem: Lipoate metabolism

- 1,2-Dehydroreticulinium + NADPH <=> NADP+ + (R)-Reticuline in the cytosol. (R)-reticuline:NADP+ oxidoreductase, encoded by WP_005803433.1.
- S-Adenosyl-L-methionine + Phospholipid olefinic fatty acid <=> S-Adenosyl-L-homocysteine + H+ + Phospholipid methylene fatty acid in the cytosol. S-Adenosyl-L-methionine:unsaturated-phospholipid methyltransferase, encoded by WP_005785152.1 or HMPREF1204_RS19730.
Subsystem: Isoquinoline alkaloid biosynthesis

- H2O + Sedoheptulose 1,7-bisphosphate => phosphate + Sedoheptulose 7-phosphate in the cytosol. Sedoheptulose 1,7-bisphosphate 1-phosphohydrolase, encoded by WP_005786401.1 or WP_005785236.1 or WP_005818165.1 or HMPREF1204_RS11525.
Subsystem: Carbon fixation in photosynthetic organisms

- H2O + Se-Adenosylselenohomocysteine => Adenosine + Selenohomocysteine in the cytosol. Se-Adenosylselenohomocysteine Hydrolase (EC 3.3.1.1), encoded by HMPREF1204_RS13070 or WP_005797789.1.
Subsystem: Selenoamino acid metabolism

- 2,4-Diaminopentanoate + H2O + NAD+ <=> 2-Amino-4-oxopentanoate + H+ + NADH + Ammonium in the cytosol. D-threo-2,4-diaminopentanoate:NAD+ oxidoreductase (deaminating), encoded by WP_005790557.1.
- 2,4-Diaminopentanoate + H2O + NADP+ <=> 2-Amino-4-oxopentanoate + H+ + NADPH + Ammonium in the cytosol. D-threo-2,4-diaminopentanoate:NADP+ oxidoreductase(phosphorylating), encoded by WP_005790557.1.
Subsystem: D-Arginine and D-ornithine metabolism